SRR9220738.asm1 (Gibbons-Lab/2021_microbiome_course_data): Amino acids and related molecules
Organism: an organism or community that the file does not name
19 reactions and 12 genes.
The model file names no subsystems; reactions are grouped by the subsystem or pathway that their identifiers have in BiGG, VMH, KEGG or MetaCyc, so a group may be only a fragment of its pathway.

- N2-Acetyl-L-ornithine + H2O -> Acetate + L Ornithine in the cytosol. Acetylornithine deacetylase (EC 3.5.1.14, 3.5.1.16), encoded by k141_29_179. Rhea 15941, 15942; KEGG R00669; MetaNetX MNXR95377.
- N6 Acetyl LL 2 6 diaminopimelate + H2O <-> LL-2,6-Diaminoheptanedioate + Acetate in the cytosol. N6 acetyl LL 2 6 diaminoheptanedioate amidohydrolase, no gene assigned. MetaNetX MNXR95477.
- Carbamoyl phosphate + L Ornithine <-> L-Citrulline + H+ + Phosphate in the cytosol. Ornithine carbamoyltransferase (EC 2.1.3.3), encoded by k141_35_518. Rhea 19513, 19514; KEGG R01398; MetaNetX MNXR102137.
- N2-Acetyl-L-ornithine + L-Glutamate <-> N-Acetyl-L-glutamate + L Ornithine in the cytosol. Ornithine transacetylase (EC 2.3.1.35), encoded by k141_35_521. Rhea 15349, 15350; KEGG R02282; MetaNetX MNXR102221.
- 2-Oxoglutarate + L Ornithine -> L-Glutamate 5-semialdehyde + L-Glutamate in the cytosol. Ornithine transaminase (EC 2.6.1.13), encoded by k141_29_316. Rhea 25160, 25161; KEGG R00667; MetaNetX MNXR102220.
- N Acetyl L 2 amino 6 oxopimelate + L-Glutamate -> N6 Acetyl LL 2 6 diaminopimelate + 2-Oxoglutarate in the cytosol. Acetyl L L diaminopimelate aminotransferase, encoded by k141_26_32. MetaNetX MNXR95903.
- L-Glutamate + 3-(Imidazol-4-yl)-2-oxopropyl phosphate <-> 2-Oxoglutarate + L-Histidinol phosphate in the cytosol. Histidinol phosphate transaminase (EC 2.6.1.9), encoded by k141_15_24. Rhea 23744, 23745; KEGG R03243; MetaNetX MNXR95852.
- Acetyl-CoA + H2O + 2,3,4,5-Tetrahydrodipicolinate <-> N Acetyl L 2 amino 6 oxopimelate + Coenzyme A in the cytosol. Tetrahydrodipicolinate acetyltransferase (EC 2.3.1.-, 2.3.1.89), no gene assigned. Rhea 13085, 13086; KEGG R04364; MetaNetX MNXR95864.
- (R)-2,3-Dihydroxy-3-methylpentanoate -> R 2 Oxo 3 methylpentanoate + H2O in the cytosol. Dihydroxy acid dehydratase  2 3 dihydroxy 3 methylpentanoate, encoded by k141_35_82. MetaNetX MNXR97360.
- H2O + L-Isoleucine + Nicotinamide adenine dinucleotide <-> R 2 Oxo 3 methylpentanoate + H+ + Nicotinamide adenine dinucleotide - reduced + Ammonium in the cytosol. Isoleucine dehydrogenase (EC 1.4.1.20, 1.4.1.9), no gene assigned. MetaNetX MNXR100816.
- L-Glutamine + 5-[(5-phospho-1-deoxyribulos-1-ylamino)methylideneamino]-1-(5-phosphoribosyl)imidazole-4-carboxamide -> 5-Amino-1-(5-Phospho-D-ribosyl)imidazole-4-carboxamide + D-erythro-1-(Imidazol-4-yl)glycerol 3-phosphate + L-Glutamate + H+ in the cytosol. Imidazole glycerol 3 phosphate synthase (EC 2.4.2.-, 4.1.3.-), encoded by k141_35_470 or (k141_33_19 and k141_35_470). Rhea 24793, 24794; KEGG R04558; MetaNetX MNXR100811.
- D-erythro-1-(Imidazol-4-yl)glycerol 3-phosphate -> H2O + 3-(Imidazol-4-yl)-2-oxopropyl phosphate in the cytosol. Imidazoleglycerol phosphate dehydratase (EC 4.2.1.19), encoded by k141_33_17. Rhea 11040, 11041; KEGG R03457; MetaNetX MNXR100813.
- L methionine R oxide + Reduced thioredoxin -> H2O + L-Methionine + Oxidized thioredoxin in the cytosol. L methionine R oxide reductase  trdrd, no gene assigned. MetaNetX MNXR101485.
- L Methionine S oxide + Reduced thioredoxin -> H2O + L-Methionine + Oxidized thioredoxin in the cytosol. L methionine S oxide reductase  trdrd (EC 1.8.4.13, 1.8.4.14), no gene assigned. KEGG R02025; MetaNetX MNXR101484.
- H2O + 1-(5-Phosphoribosyl)-AMP -> 1-(5-Phosphoribosyl)-5-[(5-phosphoribosylamino)methylideneamino]imidazole-4-carboxamide in the cytosol. Phosphoribosyl AMP cyclohydrolase (EC 3.5.4.19), encoded by k141_35_469. Rhea 20049, 20050; KEGG R04037; MetaNetX MNXR103154.
- L-Cysteate + H+ -> CO2 + Taurine in the cytosol. Sulfinoalanine decarboxylase (EC 4.1.1.15, 4.1.1.29), no gene assigned. Rhea 25221, 25222; KEGG R01682; MetaNetX MNXR101032.
- Methanethiol + O-Succinyl-L-homoserine -> H+ + L-Methionine + Succinate in the cytosol. O succinylhomoserine lyase  methanethiol (EC 4.2.99.9), encoded by k141_35_233. MetaNetX MNXR104383.
- L-Cysteine + H2O -> Hydrogen sulfide + Ammonium + Pyruvate in the cytosol. Tryptophanase  L cysteine (EC 4.4.1.1, 4.4.1.28, 4.4.1.8), encoded by k141_35_233. Rhea 24931, 24932; KEGG R00782; MetaNetX MNXR96994.
- 2-keto-4-methylthiobutyrate + L-Aspartate -> L-Methionine + Oxaloacetate in the cytosol. 2 keto 4 methylthiobutyrate transamination, encoded by k141_26_32. MetaNetX MNXR105129.

Genes: k141_29_179, k141_26_32, k141_35_82, k141_15_24, k141_35_470, k141_33_19, k141_33_17, k141_35_518, k141_35_521, k141_29_316, k141_35_469, k141_35_233